One subsystem of KBase model GCF_000013425.1, a genome-scale metabolic model of Staphylococcus aureus subsp. aureus NCTC 8325: 6 reactions and 4 genes.
The model file names no subsystems; reactions are grouped by the subsystem or pathway that their identifiers have in BiGG, VMH, KEGG or MetaCyc, so a group may be only a fragment of its pathway.

1. propanoyl-CoA:formate C-propanoyltransferase, EC 2.3.1.-, 2.3.1.54
   CoA + 2-Oxobutyrate <=> Formate + Propionyl-CoA  (cytosol)
   Genes: SAOUHSC_00187

2. propanoyl-CoA:phosphate propanoyltransferase, EC 2.3.1.-, 2.3.1.222, 2.3.1.8
   Phosphate + Propionyl-CoA <=> CoA + Propionyl phosphate  (cytosol)
   Genes: eutD [SAOUHSC_00574]

3. ATP:propanoate phosphotransferase, EC 2.7.2.1, 2.7.2.15
   ATP + Propionate <=> ADP + Propionyl phosphate  (cytosol)
   Genes: SAOUHSC_01820

4. Propanoate:CoA ligase (ADP-forming), EC 6.2.1.13
   ATP + CoA + Propionate <=> ADP + Phosphate + Propionyl-CoA  (cytosol)
   Genes: SAOUHSC_01846

5. ATP:propanoate adenylyltransferase, EC 6.2.1.1, 6.2.1.17
   PPi + Propionyladenylate => ATP + Propionate  (cytosol)
   Genes: SAOUHSC_01846

6. Propionyladenylate:CoA propionyltransferase, EC 6.2.1.1, 6.2.1.17
   CoA + Propionyladenylate => AMP + H+ + Propionyl-CoA  (cytosol)
   Genes: SAOUHSC_01846

Genes: SAOUHSC_00187, eutD, SAOUHSC_01846, SAOUHSC_01820

Subsystem: Propanoate metabolism